Bile acid metabolism in Lactobacillus ultunensis DSM 16047
Subsystem of MegaModel for ASV01569 from 3 GCFs (ModelSEED/ProjectNotebooks), a genome-scale metabolic model of Lactobacillus ultunensis DSM 16047. It holds 8 reactions and 2 genes.
The model file names no subsystems; reactions are grouped by the subsystem or pathway that their identifiers have in BiGG, VMH, KEGG or MetaCyc, so a group may be only a fragment of its pathway.

- glycochenodeoxycholate + H2O => chenodeoxycholate + Glycine + H+ in the extracellular space. Glycochenodeoxycholate hydrolysis by bile salt hydrolase (EC 3.5.1.24), encoded by 525365.3.206.peg.
- glycocholate + H2O => Cholate + Glycine + H+ in the extracellular space. Glycocholate hydrolysis by bile salt hydrolase (EC 3.5.1.24), encoded by 525365.3.206.peg.
- H2O + taurochenodeoxycholate => chenodeoxycholate + H+ + Taurine in the extracellular space. Taurochenodeoxycholate hydrolysis by bile salt hydrolase (EC 3.5.1.24, EC 3.5.1.74), encoded by 525365.3.206.peg.
- H2O + taurocholate => Cholate + H+ + Taurine in the extracellular space. Taurocholate hydrolysis by bile salt hydrolase (EC 3.5.1.24), encoded by 525365.3.206.peg.
- Glycodeoxycholic Acid + H2O => deoxycholic acid + Glycine + H+ in the extracellular space. Glycodeoxycholate hydrolysis by bile salt hydrolase (EC 3.5.1.24), encoded by LAC30SC_RS02910.
- glycolithocholate + H2O => lithocholate + Glycine in the extracellular space. Glycolithocholate hydrolysis by bile salt hydrolase (EC 3.5.1.24), no gene assigned.
- H2O + Taurodeoxycholic acid => deoxycholic acid + Taurine in the extracellular space. Taurodeoxycholate hydrolysis by bile salt hydrolase (EC 3.5.1.24), encoded by LAC30SC_RS02910.
- taurolithocholate + H2O => lithocholate + Taurine in the extracellular space. Taurolithocholate hydrolysis by bile salt hydrolase (EC 3.5.1.24), no gene assigned.

Genes: 525365.3.206.peg, LAC30SC_RS02910